Lreu_LR10 (Lactobacillus_reuteri_MM41A_GEM): Cell Envelope Biosynthesis
Organism: Limosilactobacillus reuteri
87 reactions and 38 genes.
The model file names no subsystems; reactions are grouped by the subsystem or pathway that their identifiers have in BiGG, VMH, KEGG or MetaCyc, so a group may be only a fragment of its pathway.

1. 3-oxoacyl-[acyl-carrier-protein] reductase (n-C12:1), EC 1.1.1.100
   3-oxo-cis-dodec-5-enoyl-[acyl-carrier protein] + H+ + NADPH -> (R)-3-hydroxy-cis-dodec-5-enoyl-[acyl-carrier protein] + NADP+  (cytosol)
   Genes: DKZ22_08980
   MetaNetX MNXR94943

2. 3-hydroxyacyl-[acyl-carrier-protein] dehydratase (n-C12:1), EC 4.2.1.61
   (R)-3-hydroxy-cis-dodec-5-enoyl-[acyl-carrier protein] -> H2O + Trans-3-cis-5-dodecenoyl-[acyl-carrier protein]  (cytosol)
   Genes: b0954_missing or DKZ22_08995
   MetaNetX MNXR94878

3. Enoyl-[acyl-carrier-protein] reductase (NADH) (n-C12:1), EC 1.3.1.9
   H+ + NADH + Trans-3-cis-5-dodecenoyl-[acyl-carrier protein] -> Cis-dodec-5-enoyl-[acyl-carrier protein] (n-C12:1) + NAD+  (cytosol)
   Genes: DKZ22_09015
   MetaNetX MNXR97849

4. Enoyl-[acyl-carrier-protein] reductase (NADPH) (n-C12:1), EC 1.3.1.10
   H+ + NADPH + Trans-3-cis-5-dodecenoyl-[acyl-carrier protein] -> Cis-dodec-5-enoyl-[acyl-carrier protein] (n-C12:1) + NADP+  (cytosol)
   Genes: DKZ22_09015
   MetaNetX MNXR97850

5. 3-oxoacyl-[acyl-carrier-protein] reductase (n-C14:1), EC 1.1.1.100
   3-oxo-cis-myristol-7-eoyl-[acyl-carrier protein] + H+ + NADPH -> (R)-3-hydroxy-cis-myristol-7-eoyl-[acyl-carrier protein] + NADP+  (cytosol)
   Genes: DKZ22_08980
   MetaNetX MNXR94945

6. 3-hydroxyacyl-[acyl-carrier-protein] dehydratase (n-C14:1), EC 4.2.1.61
   (R)-3-hydroxy-cis-myristol-7-eoyl-[acyl-carrier protein] -> H2O + Trans-3-cis-7-myristoleoyl-[acyl-carrier protein]  (cytosol)
   Genes: b0954_missing or DKZ22_08995
   MetaNetX MNXR94880

7. Enoyl-[acyl-carrier-protein] reductase (NADH) (n-C14:1), EC 1.3.1.9
   H+ + NADH + Trans-3-cis-7-myristoleoyl-[acyl-carrier protein] -> NAD+ + Cis-tetradec-7-enoyl-[acyl-carrier protein] (n-C14:1)  (cytosol)
   Genes: DKZ22_09015
   MetaNetX MNXR97853

8. fatty-acyl-ACP hydrolase, EC 3.1.2.14
   H2O + Cis-tetradec-7-enoyl-[acyl-carrier protein] (n-C14:1) <-> Acyl carrier protein + H+ + tetradecenoate (n-C14:1)  (cytosol)
   Genes: DKZ22_02550

9. fatty-acyl-ACP hydrolase, EC 3.1.2.21
   Dodecanoyl-ACP (n-C12:0ACP) + H2O <-> Acyl carrier protein + Dodecanoate + H+  (cytosol)
   Genes: DKZ22_02550

10. fatty-acyl-ACP hydrolase, EC 3.1.2.14
   H2O + Myristoyl-ACP (n-C14:0ACP) <-> Acyl carrier protein + H+ + tetradecanoate  (cytosol)
   Genes: DKZ22_02550

11. fatty-acyl-ACP hydrolase, EC 3.1.2.14
   H2O + Palmitoyl-ACP (n-C16:0ACP) <-> Acyl carrier protein + H+ + Hexadecanoate (n-C16:0)  (cytosol)
   Genes: DKZ22_02550

12. fatty-acyl-ACP hydrolase, EC 3.1.2.14
   H2O + Hexadecanoyl acyl carrier protein <-> Acyl carrier protein + H+ + hexadecenoate (n-C16:1)  (cytosol)
   Genes: DKZ22_02550

13. Enoyl-[acyl-carrier-protein] reductase (NADPH) (n-C14:1), EC 1.3.1.10
   H+ + NADPH + Trans-3-cis-7-myristoleoyl-[acyl-carrier protein] -> NADP+ + Cis-tetradec-7-enoyl-[acyl-carrier protein] (n-C14:1)  (cytosol)
   Genes: DKZ22_09015
   MetaNetX MNXR97854

14. 3-oxoacyl-[acyl-carrier-protein] reductase (n-C16:1), EC 1.1.1.100
   3-oxo-cis-palm-9-eoyl-[acyl-carrier protein] + H+ + NADPH -> (R)-3-hydroxy-cis-palm-9-eoyl-[acyl-carrier protein] + NADP+  (cytosol)
   Genes: DKZ22_08980
   MetaNetX MNXR94947

15. 3-hydroxyacyl-[acyl-carrier-protein] dehydratase (n-C16:1), EC 4.2.1.61
   (R)-3-hydroxy-cis-palm-9-eoyl-[acyl-carrier protein] -> H2O + Trans-3-cis-9-palmitoleoyl-[acyl-carrier protein]  (cytosol)
   Genes: b0954_missing or DKZ22_08995
   MetaNetX MNXR94882

16. Enoyl-[acyl-carrier-protein] reductase (NADH) (n-C16:1), EC 1.3.1.9
   H+ + NADH + Trans-3-cis-9-palmitoleoyl-[acyl-carrier protein] -> Hexadecanoyl acyl carrier protein + NAD+  (cytosol)
   Genes: DKZ22_09015
   MetaNetX MNXR97857

17. 3-oxoacyl-[acyl-carrier-protein] synthase (n-C18:1), EC 2.3.1.179
   H+ + Hexadecanoyl acyl carrier protein + Malonyl acyl carrier protein -> 3-oxo-cis-vacc-11-enoyl-[acyl-carrier protein] + Acyl carrier protein + CO2  (cytosol)
   Genes: DKZ22_08985
   MetaNetX MNXR94962

18. 3-oxoacyl-[acyl-carrier-protein] reductase (n-C18:1), EC 1.1.1.100
   3-oxo-cis-vacc-11-enoyl-[acyl-carrier protein] + H+ + NADPH -> (R)-3-hydroxy-cis-vacc-11-enoyl-[acyl-carrier protein] + NADP+  (cytosol)
   Genes: DKZ22_08980
   MetaNetX MNXR94949

19. 3-hydroxyacyl-[acyl-carrier-protein] dehydratase (n-C18:1), EC 4.2.1.61
   (R)-3-hydroxy-cis-vacc-11-enoyl-[acyl-carrier protein] -> H2O + Trans-3-cis-11-vacceoyl-[acyl-carrier protein]  (cytosol)
   Genes: b0954_missing or DKZ22_08995
   MetaNetX MNXR94884

20. Enoyl-[acyl-carrier-protein] reductase (NADH) (n-C18:1), EC 1.3.1.9
   H+ + NADH + Trans-3-cis-11-vacceoyl-[acyl-carrier protein] -> NAD+ + Cis Octadec 2 enoyl acyl carrier protein  (cytosol)
   Genes: DKZ22_09015
   MetaNetX MNXR97861

21. Enoyl-[acyl-carrier-protein] reductase (NADPH) (n-C18:1), EC 1.3.1.10
   H+ + NADPH + Trans-3-cis-11-vacceoyl-[acyl-carrier protein] -> NADP+ + Cis Octadec 2 enoyl acyl carrier protein  (cytosol)
   Genes: DKZ22_09015
   MetaNetX MNXR97862

22. Enoyl-[acyl-carrier-protein] reductase (NADPH) (n-C16:1), EC 1.3.1.10
   H+ + NADPH + Trans-3-cis-9-palmitoleoyl-[acyl-carrier protein] -> Hexadecanoyl acyl carrier protein + NADP+  (cytosol)
   Genes: DKZ22_09015
   MetaNetX MNXR97858

23. 3-oxoacyl-[acyl-carrier-protein] reductase (n-C4:0), EC 1.1.1.100
   Acetoacetyl acyl carrier protein + H+ + NADPH <-> (3R)-3-Hydroxyacyl-[acyl-carrier protein] + NADP+  (cytosol)
   Genes: DKZ22_08980
   MetaNetX MNXR94950

24. 3-hydroxyacyl-[acyl-carrier-protein] dehydratase (n-C4:0), EC 4.2.1.58
   (3R)-3-Hydroxyacyl-[acyl-carrier protein] -> But 2 enoyl acyl carrier protein + H2O  (cytosol)
   Genes: b0954_missing or DKZ22_08995
   MetaNetX MNXR94885

25. Enoyl-[acyl-carrier-protein] reductase (NADH) (n-C4:0), EC 2.3.1.-
   But 2 enoyl acyl carrier protein + H+ + NADH -> Butyryl acyl carrier protein + NAD+  (cytosol)
   Genes: DKZ22_09015
   MetaNetX MNXR97863

26. 3-oxoacyl-[acyl-carrier-protein] synthase (n-C6:0), EC 2.3.1.86
   Butyryl acyl carrier protein + H+ + Malonyl acyl carrier protein -> 3-Oxohexanoyl-[acyl-carrier protein] + Acyl carrier protein + CO2  (cytosol)
   Genes: DKZ22_08985 or b2323_missing
   MetaNetX MNXR94963

27. 3-oxoacyl-[acyl-carrier-protein] reductase (n-C6:0), EC 1.1.1.100, 2.3.1.-, 2.3.1.85, 2.3.1.86
   3-Oxohexanoyl-[acyl-carrier protein] + H+ + NADPH <-> (R)-3-Hydroxyhexanoyl-[acyl-carrier protein] + NADP+  (cytosol)
   Genes: DKZ22_08980
   KEGG R04953; MetaNetX MNXR94952

28. 3-hydroxyacyl-[acyl-carrier-protein] dehydratase (n-C6:0), EC 2.3.1.-, 2.3.1.85, 2.3.1.86, 4.2.1.58, 4.2.1.59
   (R)-3-Hydroxyhexanoyl-[acyl-carrier protein] -> H2O + Trans-Hex-2-enoyl-[acyl-carrier protein]  (cytosol)
   Genes: b0954_missing or DKZ22_08995
   KEGG R04954; MetaNetX MNXR94887

29. Enoyl-[acyl-carrier-protein] reductase (NADH) (n-C6:0), EC 2.3.1.-
   H+ + NADH + Trans-Hex-2-enoyl-[acyl-carrier protein] -> Hexanoyl acyl carrier protein + NAD+  (cytosol)
   Genes: DKZ22_09015
   MetaNetX MNXR97865

30. 3-oxoacyl-[acyl-carrier-protein] synthase (n-C8:0), EC 2.3.1.86
   H+ + Hexanoyl acyl carrier protein + Malonyl acyl carrier protein -> 3-Oxooctanoyl-[acyl-carrier protein] + Acyl carrier protein + CO2  (cytosol)
   Genes: b2323_missing or DKZ22_08985
   MetaNetX MNXR94964

31. 3-oxoacyl-[acyl-carrier-protein] reductase (n-C8:0), EC 1.1.1.100, 2.3.1.-, 2.3.1.85, 2.3.1.86
   3-Oxooctanoyl-[acyl-carrier protein] + H+ + NADPH <-> (R)-3-Hydroxyoctanoyl-[acyl-carrier protein] + NADP+  (cytosol)
   Genes: DKZ22_08980
   KEGG R04536; MetaNetX MNXR94953

32. 3-hydroxyacyl-[acyl-carrier-protein] dehydratase (n-C8:0), EC 2.3.1.-, 2.3.1.85, 2.3.1.86, 4.2.1.58, 4.2.1.59, 4.2.1.61
   (R)-3-Hydroxyoctanoyl-[acyl-carrier protein] -> H2O + Trans-Oct-2-enoyl-[acyl-carrier protein]  (cytosol)
   Genes: b0954_missing or DKZ22_08995
   KEGG R04537; MetaNetX MNXR94888

33. Enoyl-[acyl-carrier-protein] reductase (NADH) (n-C8:0), EC 2.3.1.-
   H+ + NADH + Trans-Oct-2-enoyl-[acyl-carrier protein] -> NAD+ + Octanoyl acyl carrier protein  (cytosol)
   Genes: DKZ22_09015
   MetaNetX MNXR97867

34. 3-oxoacyl-[acyl-carrier-protein] synthase (n-C10:0), EC 2.3.1.86
   H+ + Malonyl acyl carrier protein + Octanoyl acyl carrier protein -> 3-Oxodecanoyl-[acyl-carrier protein] + Acyl carrier protein + CO2  (cytosol)
   Genes: b2323_missing or DKZ22_08985
   MetaNetX MNXR94954

35. 3-oxoacyl-[acyl-carrier-protein] reductase (n-C10:0), EC 1.1.1.100, 2.3.1.-, 2.3.1.85, 2.3.1.86
   3-Oxodecanoyl-[acyl-carrier protein] + H+ + NADPH <-> (R)-3-Hydroxydecanoyl-[acyl-carrier protein] + NADP+  (cytosol)
   Genes: DKZ22_08980
   KEGG R04534; MetaNetX MNXR94941

36. 3-hydroxyacyl-[acyl-carrier-protein] dehydratase (n-C10:0), EC 2.3.1.-, 2.3.1.85, 2.3.1.86, 4.2.1.58, 4.2.1.59, 4.2.1.60, 4.2.1.61
   (R)-3-Hydroxydecanoyl-[acyl-carrier protein] -> H2O + Trans-Dec-2-enoyl-[acyl-carrier protein]  (cytosol)
   Genes: b0954_missing or DKZ22_08995
   KEGG R04535; MetaNetX MNXR94876

37. Enoyl-[acyl-carrier-protein] reductase (NADH) (n-C10:0), EC 2.3.1.-
   H+ + NADH + Trans-Dec-2-enoyl-[acyl-carrier protein] -> Decanoyl-ACP (n-C10:0ACP) + NAD+  (cytosol)
   Genes: DKZ22_09015
   MetaNetX MNXR97845

38. 3-oxoacyl-[acyl-carrier-protein] synthase (n-C12:0), EC 2.3.1.86
   Decanoyl-ACP (n-C10:0ACP) + H+ + Malonyl acyl carrier protein -> 3-Oxododecanoyl-[acyl-carrier protein] + Acyl carrier protein + CO2  (cytosol)
   Genes: DKZ22_08985 or b2323_missing
   MetaNetX MNXR94955

39. 3-oxoacyl-[acyl-carrier-protein] reductase (n-C12:0), EC 1.1.1.100, 2.3.1.-, 2.3.1.85, 2.3.1.86
   3-Oxododecanoyl-[acyl-carrier protein] + H+ + NADPH <-> (R)-3-Hydroxydodecanoyl-[acyl-carrier protein] + NADP+  (cytosol)
   Genes: DKZ22_08980
   KEGG R04964; MetaNetX MNXR94942

40. 3-hydroxyacyl-[acyl-carrier-protein] dehydratase (n-C12:0), EC 2.3.1.-, 2.3.1.85, 2.3.1.86, 4.2.1.58, 4.2.1.59, 4.2.1.60, 4.2.1.61
   (R)-3-Hydroxydodecanoyl-[acyl-carrier protein] -> H2O + Trans-Dodec-2-enoyl-[acyl-carrier protein]  (cytosol)
   Genes: DKZ22_08995 or b0954_missing
   KEGG R04965; MetaNetX MNXR94877

41. Enoyl-[acyl-carrier-protein] reductase (NADH) (n-C12:0), EC 2.3.1.-
   H+ + NADH + Trans-Dodec-2-enoyl-[acyl-carrier protein] -> Dodecanoyl-ACP (n-C12:0ACP) + NAD+  (cytosol)
   Genes: DKZ22_09015
   MetaNetX MNXR97847

42. 3-oxoacyl-[acyl-carrier-protein] synthase (n-C14:0), EC 2.3.1.86
   Dodecanoyl-ACP (n-C12:0ACP) + H+ + Malonyl acyl carrier protein -> 3-Oxotetradecanoyl-[acyl-carrier protein] + Acyl carrier protein + CO2  (cytosol)
   Genes: b2323_missing or DKZ22_08985
   MetaNetX MNXR94957

43. 3-oxoacyl-[acyl-carrier-protein] reductase (n-C14:0), EC 1.1.1.100, 2.3.1.-, 2.3.1.85, 2.3.1.86
   3-Oxotetradecanoyl-[acyl-carrier protein] + H+ + NADPH <-> (R)-3-Hydroxytetradecanoyl-[acyl-carrier protein] + NADP+  (cytosol)
   Genes: DKZ22_08980
   KEGG R04566; MetaNetX MNXR94944

44. 3-hydroxyacyl-[acyl-carrier-protein] dehydratase (n-C14:0), EC 2.3.1.-, 2.3.1.85, 2.3.1.86, 4.2.1.59, 4.2.1.61
   (R)-3-Hydroxytetradecanoyl-[acyl-carrier protein] -> H2O + Trans-Tetradec-2-enoyl-[acyl-carrier protein]  (cytosol)
   Genes: b0954_missing or DKZ22_08995
   KEGG R04568; MetaNetX MNXR94879

45. Enoyl-[acyl-carrier-protein] reductase (NADH) (n-C14:0), EC 2.3.1.-
   H+ + NADH + Trans-Tetradec-2-enoyl-[acyl-carrier protein] -> Myristoyl-ACP (n-C14:0ACP) + NAD+  (cytosol)
   Genes: DKZ22_09015
   MetaNetX MNXR97851

46. 3-oxoacyl-[acyl-carrier-protein] synthase (n-C16:0), EC 2.3.1.86
   H+ + Malonyl acyl carrier protein + Myristoyl-ACP (n-C14:0ACP) -> 3-Oxohexadecanoyl-[acyl-carrier protein] + Acyl carrier protein + CO2  (cytosol)
   Genes: b2323_missing or DKZ22_08985
   MetaNetX MNXR94959

47. 3-oxoacyl-[acyl-carrier-protein] reductase (n-C16:0), EC 1.1.1.100, 2.3.1.-, 2.3.1.85, 2.3.1.86
   3-Oxohexadecanoyl-[acyl-carrier protein] + H+ + NADPH <-> R-3-hydroxypalmitoyl-[acyl-carrier protein] + NADP+  (cytosol)
   Genes: DKZ22_08980
   KEGG R04543; MetaNetX MNXR94946

48. 3-hydroxyacyl-[acyl-carrier-protein] dehydratase (n-C16:0), EC 2.3.1.-, 2.3.1.85, 2.3.1.86, 4.2.1.59, 4.2.1.61
   R-3-hydroxypalmitoyl-[acyl-carrier protein] -> H2O + Trans-Hexadec-2-enoyl-[acyl-carrier protein]  (cytosol)
   Genes: b0954_missing or DKZ22_08995
   KEGG R04544; MetaNetX MNXR94881

49. Enoyl-[acyl-carrier-protein] reductase (NADH) (n-C16:0), EC 1.3.1.9
   H+ + NADH + Trans-Hexadec-2-enoyl-[acyl-carrier protein] -> NAD+ + Palmitoyl-ACP (n-C16:0ACP)  (cytosol)
   Genes: DKZ22_09015
   MetaNetX MNXR97855

50. 3-oxoacyl-[acyl-carrier-protein] synthase (n-C18:0), EC 2.3.1.41
   H+ + Malonyl acyl carrier protein + Palmitoyl-ACP (n-C16:0ACP) -> 3-Oxooctadecanoyl-[acyl-carrier protein] + Acyl carrier protein + CO2  (cytosol)
   Genes: DKZ22_08985 or b2323_missing
   MetaNetX MNXR94961

51. 3-oxoacyl-[acyl-carrier-protein] reductase (n-C18:0), EC 1.1.1.100
   3-Oxooctadecanoyl-[acyl-carrier protein] + H+ + NADPH <-> (R)-3-Hydroxyoctadecanoyl-[acyl-carrier protein] + NADP+  (cytosol)
   Genes: DKZ22_08980
   MetaNetX MNXR94948

52. 3-hydroxyacyl-[acyl-carrier-protein] dehydratase (n-C18:0), EC 2.3.1.-, 4.2.1.-, 4.2.1.61
   (R)-3-Hydroxyoctadecanoyl-[acyl-carrier protein] -> H2O + Trans-octadec-2-enoyl-[acyl-carrier protein]  (cytosol)
   Genes: b0954_missing or DKZ22_08995
   KEGG R07764; MetaNetX MNXR94883

53. Enoyl-[acyl-carrier-protein] reductase (NADH) (n-C18:0), EC 1.3.1.9
   H+ + NADH + Trans-octadec-2-enoyl-[acyl-carrier protein] -> NAD+ + Octadecanoyl-ACP (n-C18:0ACP)  (cytosol)
   Genes: DKZ22_09015
   MetaNetX MNXR97859

54. Enoyl-[acyl-carrier-protein] reductase (NADPH) (n-C18:0), EC 1.3.1.10
   H+ + NADPH + Trans-octadec-2-enoyl-[acyl-carrier protein] -> NADP+ + Octadecanoyl-ACP (n-C18:0ACP)  (cytosol)
   Genes: DKZ22_09015
   MetaNetX MNXR97860

55. Enoyl-[acyl-carrier-protein] reductase (NADPH) (n-C16:0), EC 1.3.1.10
   H+ + NADPH + Trans-Hexadec-2-enoyl-[acyl-carrier protein] -> NADP+ + Palmitoyl-ACP (n-C16:0ACP)  (cytosol)
   Genes: DKZ22_09015
   MetaNetX MNXR97856

56. Enoyl-[acyl-carrier-protein] reductase (NADPH) (n-C14:0), EC 2.3.1.86
   H+ + NADPH + Trans-Tetradec-2-enoyl-[acyl-carrier protein] -> Myristoyl-ACP (n-C14:0ACP) + NADP+  (cytosol)
   Genes: DKZ22_09015
   MetaNetX MNXR97852

57. Enoyl-[acyl-carrier-protein] reductase (NADPH) (n-C12:0), EC 2.3.1.86
   H+ + NADPH + Trans-Dodec-2-enoyl-[acyl-carrier protein] -> Dodecanoyl-ACP (n-C12:0ACP) + NADP+  (cytosol)
   Genes: DKZ22_09015
   MetaNetX MNXR97848

58. Enoyl-[acyl-carrier-protein] reductase (NADPH) (n-C10:0), EC 2.3.1.86
   H+ + NADPH + Trans-Dec-2-enoyl-[acyl-carrier protein] -> Decanoyl-ACP (n-C10:0ACP) + NADP+  (cytosol)
   Genes: DKZ22_09015
   MetaNetX MNXR97846

59. Enoyl-[acyl-carrier-protein] reductase (NADPH) (n-C8:0), EC 2.3.1.86
   H+ + NADPH + Trans-Oct-2-enoyl-[acyl-carrier protein] -> NADP+ + Octanoyl acyl carrier protein  (cytosol)
   Genes: DKZ22_09015
   MetaNetX MNXR97868

60. Enoyl-[acyl-carrier-protein] reductase (NADPH) (n-C6:0), EC 2.3.1.86
   H+ + NADPH + Trans-Hex-2-enoyl-[acyl-carrier protein] -> Hexanoyl acyl carrier protein + NADP+  (cytosol)
   Genes: DKZ22_09015
   MetaNetX MNXR97866

61. Enoyl-[acyl-carrier-protein] reductase (NADPH) (n-C4:0), EC 2.3.1.86
   But 2 enoyl acyl carrier protein + H+ + NADPH -> Butyryl acyl carrier protein + NADP+  (cytosol)
   Genes: DKZ22_09015
   MetaNetX MNXR97864

62. D-alanine-D-alanine ligase (reversible), EC 6.3.2.4
   2 D-Alanine + ATP <-> ADP + D-Alanyl-D-alanine + H+ + Phosphate  (cytosol)
   Genes: DKZ22_08125 or b0092_missing
   Rhea 11224, 11225; KEGG R01150; MetaNetX MNXR95678

63. UDP-N-acetylmuramoyl-L-alanyl-D-glutamyl-meso-2,6-diaminopimeloyl-D-alanyl-D-alanine synthetase, EC 6.3.2.10
   D-Alanyl-D-alanine + ATP + UDP-N-acetylmuramoyl-L-alanyl-D-gamma-glutamyl-meso-2,6-diaminopimelate -> ADP + H+ + Phosphate + UDP-N-acetylmuramoyl-L-alanyl-D-glutamyl-meso-2,6-diaminopimeloyl-D-alanyl-D-alanine  (cytosol)
   Genes: DKZ22_09735
   MetaNetX MNXR105094

64. Phospho-N-acetylmuramoyl-pentapeptide-transferase (meso-2,6-diaminopimelate), EC 2.7.8.13
   Undecaprenyl phosphate + UDP-N-acetylmuramoyl-L-alanyl-D-glutamyl-meso-2,6-diaminopimeloyl-D-alanyl-D-alanine -> Undecaprenyl-diphospho-N-acetylmuramoyl-L-alanyl-D-glutamyl-meso-2,6-diaminopimeloyl-D-alanyl-D-alanine + UMP  (cytosol)
   Genes: DKZ22_01180
   MetaNetX MNXR102373

65. UDP-N-acetylglucosamine-N-acetylmuramyl-(pentapeptide)pyrophosphoryl-undecaprenol N-acetylglucosamine transferase, EC 2.4.1.227
   UDP-N-acetyl-D-glucosamine + Undecaprenyl-diphospho-N-acetylmuramoyl-L-alanyl-D-glutamyl-meso-2,6-diaminopimeloyl-D-alanyl-D-alanine -> H+ + Undecaprenyl-diphospho-N-acetylmuramoyl-(N-acetylglucosamine)-L-ala-D-glu-meso-2,6-diaminopimeloyl-D-ala-D-ala + UDP  (cytosol)
   Genes: DKZ22_01190
   MetaNetX MNXR105037

66. Undecaprenyl-phosphate glucose phosphotransferase
   Undecaprenyl phosphate + UDPglucose <-> Undecaprenol-diphosphate-glucose + UMP  (cytosol)
   Genes: DKZ22_00585

67. Glucosamine-1-phosphate N-acetyltransferase, EC 2.3.1.157, 2.3.1.4
   Acetyl-CoA + D-Glucosamine 1-phosphate -> N-Acetyl-D-glucosamine 1-phosphate + CoA + H+  (cytosol)
   Genes: DKZ22_04500
   MetaNetX MNXR99841

68. UDP-N-acetylglucosamine diphosphorylase, EC 2.7.7.23
   N-Acetyl-D-glucosamine 1-phosphate + H+ + UTP -> Diphosphate + UDP-N-acetyl-D-glucosamine  (cytosol)
   Genes: DKZ22_04500
   MetaNetX MNXR105033

69. Poly-?-1,6-N-acetyl-D-glucosamine synthase
   Poly-?-1,6-N-acetyl-D-glucosamine + UDP <-> UDP-N-acetyl-D-glucosamine  (cytosol)
   Genes: b1021_missing and DKZ22_07915

70. UDP-N-acetylglucosamine 2-epimerase, EC 5.1.3.14
   UDP-N-acetyl-D-glucosamine <-> UDP-N-acetyl-D-mannosamine  (cytosol)
   Genes: DKZ22_02670 or DKZ22_00515
   Rhea 17213, 17214; KEGG R00420; MetaNetX MNXR105024

71. UDP-N-acetylglucosamine 1-carboxyvinyltransferase, EC 2.5.1.7
   Phosphoenolpyruvate + UDP-N-acetyl-D-glucosamine -> Phosphate + UDP-N-acetyl-3-O-(1-carboxyvinyl)-D-glucosamine  (cytosol)
   Genes: DKZ22_11300 or DKZ22_10590
   Rhea 18681, 18682; KEGG R00660; MetaNetX MNXR105032

72. UDP-N-acetylenolpyruvoylglucosamine reductase, EC 1.3.1.98
   H+ + NADPH + UDP-N-acetyl-3-O-(1-carboxyvinyl)-D-glucosamine -> NADP+ + UDP-N-acetylmuramate  (cytosol)
   Genes: DKZ22_07510
   Rhea 12248, 12249; KEGG R03192; MetaNetX MNXR105041

73. UDP-N-acetylmuramoyl-L-alanine synthetase, EC 6.3.2.8
   L-Alanine + ATP + UDP-N-acetylmuramate -> ADP + H+ + Phosphate + UDP-N-acetylmuramoyl-L-alanine  (cytosol)
   Genes: DKZ22_03800
   Rhea 23372, 23373; KEGG R03193; MetaNetX MNXR105039

74. UDP-N-acetylmuramoyl-L-alanyl-D-glutamate synthetase, EC 6.3.2.9
   ATP + D-Glutamate + UDP-N-acetylmuramoyl-L-alanine -> ADP + H+ + Phosphate + UDP-N-acetylmuramoyl-L-alanyl-D-glutamate  (cytosol)
   Genes: DKZ22_01185
   Rhea 16429, 16430; KEGG R02783; MetaNetX MNXR105038

75. UDP-N-acetylmuramoyl-L-alanyl-D-glutamyl-meso-2,6-diaminopimelate synthetase, EC 6.3.2.13
   Meso-2,6-Diaminoheptanedioate + ATP + UDP-N-acetylmuramoyl-L-alanyl-D-glutamate -> ADP + H+ + Phosphate + UDP-N-acetylmuramoyl-L-alanyl-D-gamma-glutamyl-meso-2,6-diaminopimelate  (cytosol)
   Genes: DKZ22_07745 or DKZ22_05960
   MetaNetX MNXR105013

76. glucose-1-phosphate thymidylyltransferase
   DTTP + D-Glucose 1-phosphate + H+ -> dTDPglucose + Diphosphate  (cytosol)
   Genes: DKZ22_00600

77. DTDPglucose 4 6 dehydratase
   dTDPglucose -> DTDP-4-dehydro-6-deoxy-D-glucose + H2O  (cytosol)
   Genes: LLMG_RS01105_missing

78. DTDP-4-dehydrorhamnose 3,5-epimerase, EC 5.1.3.13
   DTDP-4-dehydro-6-deoxy-D-glucose <-> DTDP-4-dehydro-6-deoxy-L-mannose  (cytosol)
   Genes: LLMG_RS01095_missing
   Rhea 16969, 16970; KEGG R06514; MetaNetX MNXR104759

79. DTDP 4 dehydrorhamnose reductase, EC 1.1.1.133
   dTDP 6 deoxy L mannose [default] + NADP+ [cytosol] <-> DTDP-4-dehydro-6-deoxy-L-mannose [cytosol] + H+ [cytosol] + NADPH [cytosol]
   Genes: LLMG_RS01110_missing

80. UTP-glucose-1-phosphate uridylyltransferase (irreversible), EC 2.7.7.64, 2.7.7.9
   D-Glucose 1-phosphate + H+ + UTP <-> Diphosphate + UDPglucose  (cytosol)
   Genes: DKZ22_03005
   Rhea 19889, 19890; KEGG R00289; MetaNetX MNXR100022

81. Glutamine-fructose-6-phosphate transaminase, EC 2.6.1.16
   D-Fructose 6-phosphate + L-Glutamine -> D-Glucosamine 6-phosphate + L-Glutamate  (cytosol)
   Genes: DKZ22_07545
   MetaNetX MNXR100107

82. Phosphoglucosamine mutase, EC 5.4.2.10
   D-Glucosamine 1-phosphate <-> D-Glucosamine 6-phosphate  (cytosol)
   Genes: DKZ22_07540
   Rhea 23424, 23425; KEGG R02060; MetaNetX MNXR102526

83. Glutamate racemase, EC 5.1.1.3
   D-Glutamate <-> L-Glutamate  (cytosol)
   Genes: DKZ22_03290
   Rhea 12813, 12814; KEGG R00260; MetaNetX MNXR100288

84. Myo-inositol 1-phosphatase, EC 3.1.3.25
   H2O + 1D-myo-Inositol 1-phosphate -> Myo-Inositol + Phosphate  (cytosol)
   Genes: DKZ22_01415 or DKZ22_07665
   Rhea 27670, 27671; KEGG R01185; MetaNetX MNXR101570

85. Undecaprenyl-diphosphatase
   H2O + Undecaprenyl diphosphate -> H+ + Phosphate + Undecaprenyl phosphate  (cytosol)
   Rhea 17069, 17070; MetaNetX MNXR105042

86. UDPgalactopyranose mutase, EC 5.4.99.9
   UDPgalactose -> UDP-D-galacto-1,4-furanose  (cytosol)
   Genes: DKZ22_00590 or lp_1219_missing
   Rhea 24132, 24133; KEGG R00505; MetaNetX MNXR105058

87. ?-D-xyloside xylohydrolase
   H2O + Isoprimeverose -> D-Glucose + D-Xylose  (cytosol)
   Genes: DKZ22_10045

Genes: b0954_missing, DKZ22_08995, DKZ22_08980, b2323_missing, DKZ22_08985, DKZ22_08125, b0092_missing, DKZ22_09015, DKZ22_02550, DKZ22_04500, DKZ22_00600, DKZ22_03005, DKZ22_07545, DKZ22_03290, DKZ22_01415, DKZ22_07665, DKZ22_01180, DKZ22_07540, b1021_missing, DKZ22_07915, LLMG_RS01095_missing, LLMG_RS01110_missing, LLMG_RS01105_missing, DKZ22_07745, DKZ22_05960, DKZ22_02670, DKZ22_00515, DKZ22_11300, DKZ22_10590, DKZ22_01190, DKZ22_01185, DKZ22_03800, DKZ22_07510, DKZ22_00590, lp_1219_missing, DKZ22_00585, DKZ22_09735, DKZ22_10045